# Cardiolipin Biosynthesis CL(i-13:0/i-16:0/18:0/a-21:0) (PW602636)

Organism: Bos taurus
Category: Metabolic
Propagated by homology from PW459322

## Summary
Cardiolipin (CL) is an important component of the inner mitochondrial membrane where it constitutes about 20% of the total lipid composition. It is essential for the optimal function of numerous enzymes that are involved in mitochondrial energy metabolism (Wikipedia). Cardiolipin biosynthesis occurs mainly in the mitochondria, but there also exists an alternative synthesis route for CDP-diacylglycerol that takes place in the endoplasmic reticulum. This second route may supplement this pathway. All membrane-localized enzymes are coloured dark green in the image. First, dihydroxyacetone phosphate (or glycerone phosphate) from glycolysis is used by the cytosolic enzyme glycerol-3-phosphate dehydrogenase [NAD(+)] to synthesize sn-glycerol 3-phosphate. Second, the mitochondrial outer membrane enzyme glycerol-3-phosphate acyltransferase esterifies an acyl-group to the sn-1 position of sn-glycerol 3-phosphate to form 1-acyl-sn-glycerol 3-phosphate (lysophosphatidic acid or LPA). Third, the enzyme 1-acyl-sn-glycerol-3-phosphate acyltransferase converts LPA into phosphatidic acid (PA or 1,2-diacyl-sn-glycerol 3-phosphate) by esterifying an acyl-group to the sn-2 position of the glycerol backbone. PA is then transferred to the inner mitochondrial membrane to continue cardiolipin synthesis. Fourth, magnesium-dependent phosphatidate cytidylyltransferase catalyzes the conversion of PA into CDP-diacylglycerol. Fifth, CDP-diacylglycerol--glycerol-3-phosphate 3-phosphatidyltransferase synthesizes phosphatidylglycerophosphate (PGP). Sixth, phosphatidylglycerophosphatase and protein-tyrosine phosphatase dephosphorylates PGP to form phosphatidylglycerol (PG). Last, cardiolipin synthase catalyzes the synthesis of cardiolipin by transferring a phosphatidyl group from a second CDP-diacylglycerol to PG. It requires a divalent metal cation cofactor.

## Reactions among these elements
1. Dihydroxyacetone phosphate + NADH => Glycerol 3-phosphate + NAD; catalysed by Glycerol-3-phosphate dehydrogenase [NAD(+)], cytoplasmic (GPD1)
2. Isotridecanoyl-CoA + Glycerol 3-phosphate => Coenzyme A + LysoPA(i-13:0/0:0); catalysed by Glycerol-3-phosphate acyltransferase
3. LysoPA(i-13:0/0:0) + Isohexadecanoyl-CoA => PA(i-13:0/i-16:0) + Coenzyme A; catalysed by 1-Acyl-sn-glycerol-3-phosphate acyltransferase epsilon
4. Cytidine triphosphate + PA(i-13:0/i-16:0) => Pyrophosphate + CDP-DG(i-13:0/i-16:0); catalysed by Phosphatidate cytidylyltransferase 2
5. CDP-DG(i-13:0/i-16:0) + Glycerol 3-phosphate => PGP(i-13:0/i-16:0) + Cytidine monophosphate; catalysed by CDP-diacylglycerol--glycerol-3-phosphate 3-phosphatidyltransferase, mitochondrial

## Proteins
Glycerol-3-phosphate dehydrogenase [NAD(+)], cytoplasmic (GPD1, Q5EA88); Glycerol-3-phosphate dehydrogenase [NAD(+)], cytoplasmic (GPD1, Q2HJE6); Phosphatidate cytidylyltransferase 2 (CDS2, A0JNC1); CDP-diacylglycerol--glycerol-3-phosphate 3-phosphatidyltransferase, mitochondrial (PGS1, Q2KJ28); Glycerol-3-phosphate acyltransferase; 1-Acyl-sn-glycerol-3-phosphate acyltransferase epsilon; Phosphatidylglycerophosphatase and protein-tyrosine phosphatase 1; Cardiolipin synthase

## Genes in the diagram
GPAM, AGPAT4, PTPMT1, CRLS1

## Metabolites
CDP-DG(i-13:0/i-16:0); Coenzyme A; Cytidine monophosphate; Cytidine triphosphate; Dihydroxyacetone phosphate; Glycerol 3-phosphate; Hydrogen Ion; Isohexadecanoyl-CoA; Isotridecanoyl-CoA; LysoPA(i-13:0/0:0); NAD; NADH; PA(i-13:0/i-16:0); PG(16:0/16:0); PGP(i-13:0/i-16:0); Phosphate; Pyrophosphate; Water